# Triacylglycerol metabolism TG(16:0/16:0/25:0) (PW007896)

Organism: Saccharomyces cerevisiae S288C
Source: YMDB

## Metabolites
Coenzyme A; CDP; Palmitic acid; Glycerol 3-phosphate; LPA(16:0/0:0); Cytidine triphosphate; Glycerol; cerotic acid; hydron; water; phosphate; PA(16:0/0:0); PA(16:0/16:0); PA(16:0/16:1(9Z)); DG(16:0/25:0/0:0); MG(16:0/0:0/0:0); TG(16:0/16:0/25:0)